Nicotinate and nicotinamide metabolism in Carnobacterium maltaromaticum
Subsystem of Carnobacterium_maltaromaticum_A40_bc84_testmultiplegenomes (TheMEMOLab/SalmonMicrobialGenomeAtlas_SMGA), a genome-scale metabolic model of Carnobacterium maltaromaticum. It holds 12 reactions and 18 genes.
The model file names no subsystems; reactions are grouped by the subsystem or pathway that their identifiers have in BiGG, VMH, KEGG or MetaCyc, so a group may be only a fragment of its pathway.

1. ATP NAD plus 2 phosphotransferase, EC 2.7.1.23
   ATP + Nicotinamide adenine dinucleotide ⇌ ADP + H+ + Nicotinamide adenine dinucleotide phosphate  (cytosol)
   Genes: Carnobacterium_maltaromaticum_A40_bc84__testmultiplegenomes.RAST.CDS.2682

2. ATP nicotinamide nucleotide adenylyltransferase, EC 2.7.7.1, 2.7.7.18
   ATP + NMN → Diphosphate + Nicotinamide adenine dinucleotide  (cytosol)
   Genes: Carnobacterium_maltaromaticum_A40_bc84__testmultiplegenomes.RAST.CDS.1351

3. Nicotinamide D ribonucleotide amidohydrolase, EC 3.5.1.42
   H2O + NMN ⇌ Ammonium + Nicotinate D-ribonucleotide  (cytosol)
   Genes: Carnobacterium_maltaromaticum_A40_bc84__testmultiplegenomes.RAST.CDS.2401 or Carnobacterium_maltaromaticum_A40_bc84__testmultiplegenomes.RAST.CDS.2402 or Carnobacterium_maltaromaticum_A40_bc84__testmultiplegenomes.RAST.CDS.2400

4. Nicotinate D ribonucleotide diphosphate phosphoribosyltransferase, EC 2.4.2.11
   Diphosphate + Nicotinate D-ribonucleotide ⇌ 5-Phospho-alpha-D-ribose 1-diphosphate + Nicotinate  (cytosol)
   Genes: Carnobacterium_maltaromaticum_A40_bc84__testmultiplegenomes.RAST.CDS.3063 or Carnobacterium_maltaromaticum_A40_bc84__testmultiplegenomes.RAST.CDS.3062 or Carnobacterium_maltaromaticum_A40_bc84__testmultiplegenomes.RAST.CDS.3061

5. Nicotinate D ribonucleoside orthophosphate ribosyltransferase, EC 2.4.2.1
   Phosphate + Nicotinate D-ribonucleoside ⇌ H+ + Alpha-D-Ribose 1-phosphate + Nicotinate  (cytosol)
   Genes: Carnobacterium_maltaromaticum_A40_bc84__testmultiplegenomes.RAST.CDS.3145 or Carnobacterium_maltaromaticum_A40_bc84__testmultiplegenomes.RAST.CDS.3144 or Carnobacterium_maltaromaticum_A40_bc84__testmultiplegenomes.RAST.CDS.1752 or Carnobacterium_maltaromaticum_A40_bc84__testmultiplegenomes.RAST.CDS.1837

6. nicotinic acid mononucleotide pyrophosphorylase, EC 2.4.2.11, 6.3.4.21
   ATP + H2O + 5-Phospho-alpha-D-ribose 1-diphosphate + Nicotinate → ADP + Phosphate + H+ + Diphosphate + Nicotinate D-ribonucleotide  (cytosol)
   Genes: Carnobacterium_maltaromaticum_A40_bc84__testmultiplegenomes.RAST.CDS.3061 or Carnobacterium_maltaromaticum_A40_bc84__testmultiplegenomes.RAST.CDS.3063 or Carnobacterium_maltaromaticum_A40_bc84__testmultiplegenomes.RAST.CDS.3062

7. ATP nicotinamide nucleotide adenylyltransferase, EC 2.7.7.1, 2.7.7.18
   ATP + Nicotinate D-ribonucleotide ⇌ Diphosphate + Deamino-NAD+  (cytosol)
   Genes: Carnobacterium_maltaromaticum_A40_bc84__testmultiplegenomes.RAST.CDS.1351

8. deamido NAD plus ammonia ligase AMP forming, EC 6.3.1.5, 6.3.5.1
   ATP + Ammonium + Deamino-NAD+ → 2 H+ + Diphosphate + AMP + Nicotinamide adenine dinucleotide  (cytosol)
   Genes: Carnobacterium_maltaromaticum_A40_bc84__testmultiplegenomes.RAST.CDS.3060

9. Nicotinate D ribonucleotide phosphohydrolase, EC 3.1.3.5
   H2O + Nicotinate D-ribonucleotide → Phosphate + Nicotinate D-ribonucleoside  (cytosol)
   Genes: Carnobacterium_maltaromaticum_A40_bc84__testmultiplegenomes.RAST.CDS.218 or Carnobacterium_maltaromaticum_A40_bc84__testmultiplegenomes.RAST.CDS.4051 or Carnobacterium_maltaromaticum_A40_bc84__testmultiplegenomes.RAST.CDS.219

10. N Ribosylnicotinamide orthophosphate ribosyltransferase, EC 2.4.2.1
   Phosphate + N Ribosylnicotinamide ⇌ H+ + Alpha-D-Ribose 1-phosphate + Nicotinamide  (cytosol)
   Genes: (Carnobacterium_maltaromaticum_A40_bc84__testmultiplegenomes.RAST.CDS.3145 or Carnobacterium_maltaromaticum_A40_bc84__testmultiplegenomes.RAST.CDS.3144 or Carnobacterium_maltaromaticum_A40_bc84__testmultiplegenomes.RAST.CDS.1752 or Carnobacterium_maltaromaticum_A40_bc84__testmultiplegenomes.RAST.CDS.1837) or (Carnobacterium_maltaromaticum_A40_bc84__testmultiplegenomes.RAST.CDS.3144 or Carnobacterium_maltaromaticum_A40_bc84__testmultiplegenomes.RAST.CDS.3145 or Carnobacterium_maltaromaticum_A40_bc84__testmultiplegenomes.RAST.CDS.1752)

11. Nicotinamide amidohydrolase, EC 3.5.1.19, 3.5.1.4
   H2O + Nicotinamide → Ammonium + Nicotinate  (cytosol)
   Genes: Carnobacterium_maltaromaticum_A40_bc84__testmultiplegenomes.RAST.CDS.1406 or Carnobacterium_maltaromaticum_A40_bc84__testmultiplegenomes.RAST.CDS.1405

12. Nicotinamide ribonucleotide phosphohydrolase, EC 3.1.3.5
   H2O + NMN → Phosphate + N Ribosylnicotinamide  (cytosol)
   Genes: Carnobacterium_maltaromaticum_A40_bc84__testmultiplegenomes.RAST.CDS.219 or Carnobacterium_maltaromaticum_A40_bc84__testmultiplegenomes.RAST.CDS.4051 or Carnobacterium_maltaromaticum_A40_bc84__testmultiplegenomes.RAST.CDS.218

Genes: Carnobacterium_maltaromaticum_A40_bc84__testmultiplegenomes.RAST.CDS.2682, Carnobacterium_maltaromaticum_A40_bc84__testmultiplegenomes.RAST.CDS.1351, Carnobacterium_maltaromaticum_A40_bc84__testmultiplegenomes.RAST.CDS.3060, Carnobacterium_maltaromaticum_A40_bc84__testmultiplegenomes.RAST.CDS.1406, Carnobacterium_maltaromaticum_A40_bc84__testmultiplegenomes.RAST.CDS.1405, Carnobacterium_maltaromaticum_A40_bc84__testmultiplegenomes.RAST.CDS.3063, Carnobacterium_maltaromaticum_A40_bc84__testmultiplegenomes.RAST.CDS.3062, Carnobacterium_maltaromaticum_A40_bc84__testmultiplegenomes.RAST.CDS.3061, Carnobacterium_maltaromaticum_A40_bc84__testmultiplegenomes.RAST.CDS.3145, Carnobacterium_maltaromaticum_A40_bc84__testmultiplegenomes.RAST.CDS.3144, Carnobacterium_maltaromaticum_A40_bc84__testmultiplegenomes.RAST.CDS.1752, Carnobacterium_maltaromaticum_A40_bc84__testmultiplegenomes.RAST.CDS.1837, Carnobacterium_maltaromaticum_A40_bc84__testmultiplegenomes.RAST.CDS.2401, Carnobacterium_maltaromaticum_A40_bc84__testmultiplegenomes.RAST.CDS.2402, Carnobacterium_maltaromaticum_A40_bc84__testmultiplegenomes.RAST.CDS.2400, Carnobacterium_maltaromaticum_A40_bc84__testmultiplegenomes.RAST.CDS.219, Carnobacterium_maltaromaticum_A40_bc84__testmultiplegenomes.RAST.CDS.4051, Carnobacterium_maltaromaticum_A40_bc84__testmultiplegenomes.RAST.CDS.218